AGORA2 Escherichia coli DEC12D: Bile acid metabolism
Organism: Escherichia coli DEC12D
6 reactions and 2 genes.

1. 7-alpha-hydroxysteroid dehydrogenase (7AHSDH)
   Cholate + NAD+ <-> 3alpha,12alpha-Dihydroxy-7-oxo-5beta-cholanate + H+ + NADH  (cytosol)

2. 7-alpha hydroxysteroid dehydrogenase, NAD+ dependent, cholate specific, periplasmatic (7AHSDHepp)
   Cholate [periplasm] + NAD+ [cytosol] <-> 3alpha,12alpha-Dihydroxy-7-oxo-5beta-cholanate [periplasm] + H+ [cytosol] + NADH [cytosol]

3. 7-alpha hydroxysteroid dehydrogenase, NAD+ dependent, chenodeoxycholate specific, periplasmatic (CDCA7aHSDHepp)
   chenodeoxycholate [periplasm] + NAD+ [cytosol] <-> 7-Dehydrochenodeoxycholate [periplasm] + H+ [cytosol] + NADH [cytosol]

4. Glycodeoxycholate hydrolysis by bile salt hydrolase (EC 3.5.1.24), periplasmatic (GDCABSHepp)
   Glycodeoxycholic Acid + H2O -> deoxycholic acid + Glycine + H+  (periplasm)

5. rxn03289 (HC01459OR)
   3alpha,7alpha,12alpha,24-Tetrahydroxy-5beta-cholestanoyl-CoA + NAD+ <-> 3alpha,7alpha,12alpha-trihydroxy-24-oxo-5beta-cholestan-26-oyl-CoA(4-) + H+ + NADH  (cytosol)
   Genes: BC90_RS05020 or BC90_RS11140

6. Taurodeoxycholate hydrolysis by bile salt hydrolase (EC 3.5.1.24), periplasmatic (TDCABSHepp)
   H2O + Taurodeoxycholic acid -> deoxycholic acid + Taurine  (periplasm)

Genes: BC90_RS05020, BC90_RS11140